iAN1128_sucrose (SBGlab/PROMICON): Amino sugar and nucleotide sugar metabolism
Organism: an organism or community that the file does not name
8 reactions and 9 genes.
The model file names no subsystems; reactions are grouped by the subsystem or pathway that their identifiers have in BiGG, VMH, KEGG or MetaCyc, so a group may be only a fragment of its pathway.

1. Acetyl-CoAD-glucosamine-1-phosphate N-acetyltransferase (R05332)
   Acetyl-CoA + alpha-D-Glucosamine1-phosphate -> CoA + N-Acetyl-alpha-D-glucosamine1-phosphate + H  (cytosol)
   Genes: RPA2659

2. UTPN-acetyl-alpha-D-glucosamine-1-phosphate uridylyltransferase (R00416)
   UTP + N-Acetyl-alpha-D-glucosamine1-phosphate + H <-> Diphosphate + UDP-N-acetyl-D-glucosamine  (cytosol)
   Genes: RPA2659

3. PhosphoenolpyruvateUDP-N-acetyl-D-glucosamine (R00660)
   UDP-N-acetyl-D-glucosamine + Phosphoenolpyruvate <-> UDP-N-acetyl-3-(1-carboxyvinyl)-D-glucosamine + Orthophosphate  (cytosol)
   Genes: RPA4533

4. UDP-N-acetylmuramateNADP+ oxidoreductase (R03192)
   NADPH + UDP-N-acetyl-3-(1-carboxyvinyl)-D-glucosamine + H -> NADP + UDP-N-acetylmuramate  (cytosol)
   Genes: RPA3528

5. UDP-N-acetyl-D-glucosamine 4-epimerase (R00418)
   UDP-N-acetyl-D-glucosamine <-> UDP-N-acetyl-alpha-D-galactosamine  (cytosol)
   Genes: RPA0173 or RPA3980 or RPA3990 or RPA4528

6. D-Glucosamine 1-phosphate 1,6-phosphomutase (R02060)
   alpha-D-Glucosamine1-phosphate <-> D-Glucosamine6-phosphate  (cytosol)
   Genes: RPA4318

7. CDPglucose 4,6-hydro-lyase (R02426)
   CDP-glucose -> CDP-4-dehydro-6-deoxy-D-glucose + H2O  (cytosol)
   Genes: RPA4049

8. UDP-6-sulfo-6-deoxyglucose sulfohydrolase (R05775)
   UDP-glucose + Sulfite + H <-> UDP-6-sulfoquinovose + H2O  (cytosol)
   Genes: RPA3990

Genes: RPA2659, RPA4318, RPA4533, RPA3528, RPA4049, RPA0173, RPA3980, RPA3990, RPA4528